Pathway: Pyruvate metabolism - Listeria monocytogenes SLCC2372 (serotype 1/2c)
KEGG pathway lmx00620
Organism: Listeria monocytogenes SLCC2372 (serotype 1/2c) (Prokaryotes > Bacteria > Bacilli > Listeria)
The steps and any description are KEGG's general ones. This genome's genes are matched to them by orthology.
Class: Metabolism > Carbohydrate metabolism

## Pyruvate oxidation, pyruvate => acetyl-CoA (module M00307, complete in this genome)
(1) Pyruvate + Thiamin diphosphate => 2-(alpha-Hydroxyethyl)thiamine diphosphate. Pyruvate + Thiamin diphosphate <=> 2-(alpha-Hydroxyethyl)thiamine diphosphate + CO2 (R00014, EC 1.2.4.1). Catalysed by pyruvate dehydrogenase E1 component subunit alpha: pdhA (LMOSLCC2372_1066); pyruvate dehydrogenase E1 component subunit beta: pdhB (LMOSLCC2372_1067).
(2) 2-(alpha-Hydroxyethyl)thiamine diphosphate + Enzyme N6-(lipoyl)lysine <=> [Dihydrolipoyllysine-residue acetyltransferase] S-acetyldihydrolipoyllysine + Thiamin diphosphate (R03270, EC 1.2.4.1). Catalysed by pyruvate dehydrogenase E1 component subunit alpha: pdhA; pyruvate dehydrogenase E1 component subunit beta: pdhB.
(3) [Dihydrolipoyllysine-residue acetyltransferase] S-acetyldihydrolipoyllysine <=> Acetyl-CoA + Enzyme N6-(dihydrolipoyl)lysine. Acetyl-CoA + Enzyme N6-(dihydrolipoyl)lysine <=> CoA + [Dihydrolipoyllysine-residue acetyltransferase] S-acetyldihydrolipoyllysine (R02569, EC 2.3.1.12). Catalysed by pyruvate dehydrogenase E2 component (dihydrolipoyllysine-residue acetyltransferase): pdhC (LMOSLCC2372_1068).
  Alternative to steps 1-3: Pyruvate => Acetyl-CoA. Pyruvate + CoA + NAD+ <=> Acetyl-CoA + CO2 + NADH + H+ (R00209, EC 1.2.1.104). Catalysed by pyruvate dehydrogenase E1 component subunit alpha: pdhA; pyruvate dehydrogenase E1 component subunit beta: pdhB; dihydrolipoyl dehydrogenase: pdhD (LMOSLCC2372_1069), LMOSLCC2372_1432; pyruvate dehydrogenase E2 component (dihydrolipoyllysine-residue acetyltransferase): pdhC. Alternatively: 2 Reduced ferredoxin + Acetyl-CoA + CO2 + 2 H+ <=> 2 Oxidized ferredoxin + Pyruvate + CoA (R01196, EC 1.2.7.1). Catalysed by pyruvate-ferredoxin/flavodoxin oxidoreductase: LMOSLCC2372_0839. Alternatively: Pyruvate + CoA + Oxidized flavodoxin <=> Acetyl-CoA + CO2 + Reduced flavodoxin (R10866, EC 1.2.8.1). Catalysed by pyruvate-ferredoxin/flavodoxin oxidoreductase: LMOSLCC2372_0839.
(4) Enzyme N6-(dihydrolipoyl)lysine <=> Enzyme N6-(lipoyl)lysine. Enzyme N6-(dihydrolipoyl)lysine + NAD+ <=> Enzyme N6-(lipoyl)lysine + NADH + H+ (R07618, EC 1.8.1.4). Catalysed by dihydrolipoyl dehydrogenase: pdhD, LMOSLCC2372_1432.

## Phosphate acetyltransferase-acetate kinase pathway, acetyl-CoA => acetate (module M00579, complete in this genome)
(1) Acetyl-CoA <=> Acetyl phosphate. Acetyl-CoA + Orthophosphate <=> CoA + Acetyl phosphate (R00230, EC 2.3.1.8). Catalysed by phosphate acetyltransferase: pta (LMOSLCC2372_2170).
(2) Acetyl phosphate <=> Acetate. ATP + Acetate <=> ADP + Acetyl phosphate (R00315, EC 2.7.2.1). Catalysed by acetate kinase: ackA-1 (LMOSLCC2372_1163), ackA-2 (LMOSLCC2372_1645).

## Further reactions
  Pyruvate <=> Phosphoenolpyruvate. ATP + Pyruvate + Orthophosphate <=> AMP + Phosphoenolpyruvate + Diphosphate (R00206, EC 2.7.9.1). Catalysed by pyruvate, orthophosphate dikinase: ppdK (LMOSLCC2372_1933).
  Phosphoenolpyruvate => Pyruvate. ATP + Pyruvate <=> ADP + Phosphoenolpyruvate (R00200, EC 2.7.1.40). Catalysed by pyruvate kinase: pyk (LMOSLCC2372_1633).
  Pyruvate => Acetyl phosphate. Pyruvate + Orthophosphate + Oxygen <=> Acetyl phosphate + Hydrogen peroxide + CO2 (R00207, EC 1.2.3.3). Catalysed by pyruvate oxidase: LMOSLCC2372_0734.
  Acetyl phosphate => Acetate. Acetyl phosphate + H2O <=> Acetate + Orthophosphate (R00317, EC 3.6.1.7). Catalysed by acylphosphatase: LMOSLCC2372_1442.
  Acetyl-CoA + Formate <=> Pyruvate. Acetyl-CoA + Formate <=> CoA + Pyruvate (R00212, EC 2.3.1.54). Catalysed by formate C-acetyltransferase: LMOSLCC2372_1983, pflB (LMOSLCC2372_1467).
  Acetate <=> Acetyl adenylate. ATP + Acetate <=> Diphosphate + Acetyl adenylate (R00316, EC 6.2.1.1). Catalysed by acetyl-CoA synthetase: acsA (LMOSLCC2372_2799).
  Acetyl adenylate <=> Acetyl-CoA. Acetyl adenylate + CoA <=> AMP + Acetyl-CoA (R00236, EC 6.2.1.1). Catalysed by acetyl-CoA synthetase: acsA.
  Acetyl-CoA => Acetoacetyl-CoA. 2 Acetyl-CoA <=> CoA + Acetoacetyl-CoA (R00238, EC 2.3.1.9). Catalysed by acetyl-CoA C-acetyltransferase: LMOSLCC2372_1475.
  Pyruvate => Oxaloacetate. ATP + Pyruvate + HCO3- <=> ADP + Orthophosphate + Oxaloacetate (R00344, EC 6.4.1.1). Catalysed by pyruvate carboxylase: pycA (LMOSLCC2372_1086).
  Acetyl-CoA => Malonyl-CoA. ATP + Acetyl-CoA + HCO3- <=> ADP + Orthophosphate + Malonyl-CoA (R00742, EC 6.4.1.2). Catalysed by acetyl-CoA carboxylase, biotin carboxylase subunit: accC (LMOSLCC2372_1418); acetyl-CoA carboxylase carboxyl transferase subunit alpha: accA (LMOSLCC2372_1635); acetyl-CoA carboxylase carboxyl transferase subunit beta: accD (LMOSLCC2372_1636); acetyl-CoA carboxylase biotin carboxyl carrier protein: accB (LMOSLCC2372_1417).
  Acetyl-CoA <=> Acetate. Acetyl-CoA + Propanoate <=> Acetate + Propanoyl-CoA (R00928, EC 2.8.3.1). Catalysed by propionate CoA-transferase: pct (LMOSLCC2372_2240).
  Acetyl-CoA => alpha-Isopropylmalate. alpha-Isopropylmalate + CoA <=> Acetyl-CoA + 3-Methyl-2-oxobutanoic acid + H2O (R01213, EC 2.3.3.13). Catalysed by 2-isopropylmalate synthase: leuA (LMOSLCC2372_2053).
  Phosphoenolpyruvate => Pyruvate. Nucleoside triphosphate + Pyruvate <=> NDP + Phosphoenolpyruvate (R02320, EC 2.7.1.40). Catalysed by pyruvate kinase: pyk.
  (S)-Malate <=> Fumarate. (S)-Malate <=> Fumarate + H2O (R01082, EC 4.2.1.2). Catalysed by fumarate hydratase, class II: fumC (LMOSLCC2372_2293).
  (S)-Lactate <=> Pyruvate. (S)-Lactate + NAD+ <=> Pyruvate + NADH + H+ (R00703, EC 1.1.1.27). Catalysed by L-lactate dehydrogenase: LMOSLCC2372_1732, ldh-1 (LMOSLCC2372_0211), ldh-2 (LMOSLCC2372_1596).
  Acetaldehyde <=> Acetyl-CoA. Acetaldehyde + CoA + NAD+ <=> Acetyl-CoA + NADH + H+ (R00228, EC 1.2.1.10). Catalysed by acetaldehyde dehydrogenase (acetylating): eutE (LMOSLCC2372_1176); acetaldehyde dehydrogenase / alcohol dehydrogenase: adhE (LMOSLCC2372_1699).
  Ethanol <=> Acetaldehyde. Ethanol + NAD+ <=> Acetaldehyde + NADH + H+ (R00754, EC 1.1.1.1). Catalysed by acetaldehyde dehydrogenase / alcohol dehydrogenase: adhE.
  (R)-S-Lactoylglutathione => (R)-Lactate. (R)-S-Lactoylglutathione + H2O <=> Glutathione + (R)-Lactate (R01736, EC 3.1.2.6). Catalysed by hydroxyacylglutathione hydrolase: LMOSLCC2372_2235.
  Methylglyoxal <=> (S)-Lactaldehyde. (S)-Lactaldehyde + NADP+ <=> Methylglyoxal + NADPH + H+ (R02260, EC 1.1.1.283). Catalysed by methylglyoxal/glyoxal reductase: LMOSLCC2372_0833.
  (R)-S-Lactoylglutathione <=> Methylglyoxal. (R)-S-Lactoylglutathione <=> Glutathione + Methylglyoxal (R02530, EC 4.4.1.5). Catalysed by lactoylglutathione lyase: LMOSLCC2372_0410, LMOSLCC2372_2236, LMOSLCC2372_1934.

## Modules complete in this genome
  Phosphate acetyltransferase-acetate kinase pathway, acetyl-CoA => acetate (M00579)
  Pyruvate oxidation, pyruvate => acetyl-CoA (M00307)
